Cardiolipin Biosynthesis CL(18:1(9Z)/18:2(9Z,12Z)/22:5(4Z,7Z,10Z,13Z,16Z)/18:1(9Z)) (SMP0094587, PW095608)

Organism: Rattus norvegicus
Category: Metabolic

Reactions
1. NADH + Dihydroxyacetone phosphate + Hydrogen Ion => NAD + Glycerol 3-phosphate; catalyst: Glycerol-3-phosphate dehydrogenase [NAD(+)], cytoplasmic (Gpd1l)
2. Oleoyl-CoA + Glycerol 3-phosphate => Coenzyme A + LPA(18:1(9Z)/0:0); catalyst: Glycerol-3-phosphate acyltransferase 2, mitochondrial (Gpat2)
3. Linoleoyl-CoA + LPA(18:1(9Z)/0:0) => Coenzyme A + PA(18:1(9Z)/18:2(9Z,12Z)); catalyst: 1-acylglycerol-3-phosphate O-acyltransferase 1
4. Transport: PA(18:1(9Z)/18:2(9Z,12Z)) [Mitochondrial Outer Membrane] => PA(18:1(9Z)/18:2(9Z,12Z)) [Mitochondrial Inner Membrane]
5. Cytidine triphosphate + PA(18:1(9Z)/18:2(9Z,12Z)) => CDP-DG(18:1(9Z)/18:2(9Z,12Z)) + Pyrophosphate; catalyst: Phosphatidate cytidylyltransferase (Cds2); EC 2.7.7.41
6. CDP-DG(18:1(9Z)/18:2(9Z,12Z)) + Glycerol 3-phosphate => Cytidine monophosphate + PGP(18:1(9Z)/18:2(9Z,12Z)); catalyst: CDP-diacylglycerol--glycerol-3-phosphate 3-phosphatidyltransferase (Pgs1); EC 2.7.8.5
7. Water + PGP(18:1(9Z)/18:2(9Z,12Z)) => PG(18:1(9Z)/18:2(9Z,12Z)) + Phosphate; catalyst: Phosphatidylglycerophosphatase and protein-tyrosine phosphatase 1 (Ptpmt1)
8. PG(18:1(9Z)/18:2(9Z,12Z)) + CDP-DG(22:5(4Z,7Z,10Z,13Z,16Z)/18:1(9Z)) => Cytidine monophosphate + CL(18:1(9Z)/18:2(9Z,12Z)/22:5(4Z,7Z,10Z,13Z,16Z)/18:1(9Z)); catalyst: Cardiolipin synthase (CMP-forming) (Crls1)

Linked pathways
Glycolysis via Dihydroxyacetone phosphate

Proteins
Phosphatidate cytidylyltransferase (Cds2, G3V8W2); Phosphatidylglycerophosphatase and protein-tyrosine phosphatase 1 (Ptpmt1, G3V7B6); CDP-diacylglycerol--glycerol-3-phosphate 3-phosphatidyltransferase (Pgs1, D4A5W8); Cardiolipin synthase (CMP-forming) (Crls1, Q5U2V5); Glycerol-3-phosphate dehydrogenase [NAD(+)] (Gpd1l, D3ZAP9); Glycerol-3-phosphate acyltransferase 2, mitochondrial (Gpat2, D3ZI76); 1-acylglycerol-3-phosphate O-acyltransferase 1

Metabolites
CDP-DG(18:1(9Z)/18:2(9Z,12Z)); CDP-DG(22:5(4Z,7Z,10Z,13Z,16Z)/18:1(9Z)); CL(18:1(9Z)/18:2(9Z,12Z)/22:5(4Z,7Z,10Z,13Z,16Z)/18:1(9Z)); Coenzyme A; Cytidine monophosphate; Cytidine triphosphate; Dihydroxyacetone phosphate; Glycerol 3-phosphate; Hydrogen Ion; LPA(18:1(9Z)/0:0); Linoleoyl-CoA; NAD; NADH; Oleoyl-CoA; PA(18:1(9Z)/18:2(9Z,12Z)); PG(18:1(9Z)/18:2(9Z,12Z)); PGP(18:1(9Z)/18:2(9Z,12Z)); Phosphate; Pyrophosphate; Water

Summary
Cardiolipin (CL) is an important component of the inner mitochondrial membrane where it constitutes about 20% of the total lipid composition. It is essential for the optimal function of numerous enzymes that are involved in mitochondrial energy metabolism (Wikipedia). Cardiolipin biosynthesis occurs mainly in the mitochondria, but there also exists an alternative synthesis route for CDP-diacylglycerol that takes place in the endoplasmic reticulum. This second route may supplement this pathway. All membrane-localized enzymes are coloured dark green in the image. First, dihydroxyacetone phosphate (or glycerone phosphate) from glycolysis is used by the cytosolic enzyme glycerol-3-phosphate dehydrogenase [NAD(+)] to synthesize sn-glycerol 3-phosphate. Second, the mitochondrial outer membrane enzyme glycerol-3-phosphate acyltransferase esterifies an acyl-group to the sn-1 position of sn-glycerol 3-phosphate to form 1-acyl-sn-glycerol 3-phosphate (lysophosphatidic acid or LPA). Third, the enzyme 1-acyl-sn-glycerol-3-phosphate acyltransferase converts LPA into phosphatidic acid (PA or 1,2-diacyl-sn-glycerol 3-phosphate) by esterifying an acyl-group to the sn-2 position of the glycerol backbone. PA is then transferred to the inner mitochondrial membrane to continue cardiolipin synthesis. Fourth, magnesium-dependent phosphatidate cytidylyltransferase catalyzes the conversion of PA into CDP-diacylglycerol. Fifth, CDP-diacylglycerol--glycerol-3-phosphate 3-phosphatidyltransferase synthesizes phosphatidylglycerophosphate (PGP). Sixth, phosphatidylglycerophosphatase and protein-tyrosine phosphatase dephosphorylates PGP to form phosphatidylglycerol (PG). Last, cardiolipin synthase catalyzes the synthesis of cardiolipin by transferring a phosphatidyl group from a second CDP-diacylglycerol to PG. It requires a divalent metal cation cofactor.